One subsystem of EMBL GEMs Bacillus timonensis MM10403188, a genome-scale metabolic model of Bacillus timonensis MM10403188: 39 reactions and 39 genes.
The model file names no subsystems; reactions are grouped by the subsystem or pathway that their identifiers have in BiGG, VMH, KEGG or MetaCyc, so a group may be only a fragment of its pathway.

reaction | equation | compartment | EC | gene rule | PMID
4 aminobutyrate reversible transport in via proton symport | 4-Aminobutanoate [extracellular space] + H+ [extracellular space] ⇌ 4-Aminobutanoate [cytosol] + H+ [cytosol] | several | - | - | -
Acetoacetate transport via proton symport | Acetoacetate [extracellular space] + H+ [extracellular space] ⇌ Acetoacetate [cytosol] + H+ [cytosol] | several | - | WP_010280758.1 | -
Acetaldehyde reversible transport | Acetaldehyde [extracellular space] ⇌ Acetaldehyde [cytosol] | several | - | none (spontaneous) | -
N-acetylneuraminate proton symport | N-Acetylneuraminate [extracellular space] + H+ [extracellular space] → N-Acetylneuraminate [cytosol] + H+ [cytosol] | several | - | WP_010677676.1 | -
L alanine reversible transport via proton symport | L-Alanine [extracellular space] + H+ [extracellular space] ⇌ L-Alanine [cytosol] + H+ [cytosol] | several | - | WP_010677648.1 or WP_042342048.1 | -
L arganine reversible transport via proton symport | L-Arginine [extracellular space] + H+ [extracellular space] → L-Arginine [cytosol] + H+ [cytosol] | several | - | WP_010281236.1 or WP_010677718.1 | -
Butyrate transport via proton symport, reversible | Butyrate (n-C4:0) [extracellular space] + H+ [extracellular space] ⇌ Butyrate (n-C4:0) [cytosol] + H+ [cytosol] | several | - | WP_010280758.1 | -
Benzoate transport (diffusion) | Benzoate [extracellular space] ⇌ Benzoate [cytosol] | several | - | none (spontaneous) | -
Lysine/Cadaverine antiporter | 1,5-Diaminopentane [cytosol] + H+ [extracellular space] + L-Lysine [extracellular space] → H+ [cytosol] + L-Lysine [cytosol] + 1,5-Diaminopentane [extracellular space] | several | - | - | -
CO2 transporter via diffusion | CO2 [extracellular space] ⇌ CO2 [cytosol] | several | - | none (spontaneous) | -
Deoxycytidine transport in via proton symport | Deoxycytidine [extracellular space] + H+ [extracellular space] → Deoxycytidine [cytosol] + H+ [cytosol] | several | - | WP_010283775.1 | -
Deoxyribose transport via ABC system | ATP [cytosol] + H2O [cytosol] + Deoxyribose [extracellular space] → ADP [cytosol] + H+ [cytosol] + Phosphate [cytosol] + Deoxyribose [cytosol] | several | - | - | -
Ethanolamine transport via diffusion  extracellular | Ethanolamine [extracellular space] ⇌ Ethanolamine [cytosol] | several | - | - | -
D-glucose transport in via proton symport | D-Glucose [extracellular space] + H+ [extracellular space] → D-Glucose [cytosol] + H+ [cytosol] | several | - | WP_083849059.1 | -
Glyceraldehyde facilitated diffusion | D-Glyceraldehyde [extracellular space] ⇌ D-Glyceraldehyde [cytosol] | several | - | WP_010280944.1 | -
Glycerol transport via channel | Glycerol [cytosol] ⇌ Glycerol [extracellular space] | several | - | WP_010280944.1 | -
Guanine reversible transport via proton symport | Guanine [extracellular space] + H+ [extracellular space] → Guanine [cytosol] + H+ [cytosol] | several | - | WP_010285458.1 or WP_010677248.1 | -
H2O transport via diffusion | H2O [extracellular space] ⇌ H2O [cytosol] | several | - | none (spontaneous) | -
H2St | Hydrogen sulfide [extracellular space] ⇌ Hydrogen sulfide [cytosol] | several | - | none (spontaneous) | -
Hypoxanthine reversible transport via proton symport | H+ [extracellular space] + Hypoxanthine [extracellular space] → H+ [cytosol] + Hypoxanthine [cytosol] | several | - | WP_010285458.1 or WP_010677248.1 | -
Potassium reversible transport  via proton symport | H+ [extracellular space] + Potassium [extracellular space] → H+ [cytosol] + Potassium [cytosol] | several | - | WP_010676613.1 or WP_010677652.1 or (WP_010282843.1 and WP_026021711.1) or (WP_010677651.1 and WP_010677652.1) | -
D mannose transport in via proton symport | H+ [extracellular space] + D-Mannose [extracellular space] → H+ [cytosol] + D-Mannose [cytosol] | several | - | WP_083849059.1 | -
Melibiose transport in via symport | H+ [extracellular space] + Melibiose [extracellular space] → H+ [cytosol] + Melibiose [cytosol] | several | - | WP_010677487.1 | -
Sodium proton antiporter  HNA is 11 | Sodium [cytosol] + H+ [extracellular space] → H+ [cytosol] + Sodium [extracellular space] | several | - | WP_010283325.1 or WP_010676393.1 or WP_010676394.1 or WP_010676395.1 or WP_010676396.1 or WP_010676397.1 or WP_010676398.1 or WP_010676399.1 or WP_010676437.1 or WP_010677647.1 | -
Sodium proton antiporter (H:NA is 1.5) | 2 Sodium [cytosol] + 3 H+ [extracellular space] → 3 H+ [cytosol] + 2 Sodium [extracellular space] | several | - | WP_010676409.1 | -
Ammonia reversible transport | Ammonium [extracellular space] ⇌ Ammonium [cytosol] | several | - | WP_010284785.1 (can also be spontaneous) | -
NMN permease | NMN [extracellular space] → NMN [cytosol] | several | - | WP_010280933.1 | -
NO transport (diffusion) | Nitric oxide [extracellular space] ⇌ Nitric oxide [cytosol] | several | - | - | -
O2 transport  diffusion | O2 [extracellular space] ⇌ O2 [cytosol] | several | - | none (spontaneous) | -
Phosphate reversible transport via symport | H+ [extracellular space] + Phosphate [extracellular space] ⇌ H+ [cytosol] + Phosphate [cytosol] | several | - | WP_010283584.1 | -
Pantothenate sodium symporter | Sodium [extracellular space] + (R)-Pantothenate [extracellular space] ⇌ Sodium [cytosol] + (R)-Pantothenate [cytosol] | several | - | WP_010282987.1 | -
L proline reversible transport via proton symport | H+ [extracellular space] + L-Proline [extracellular space] ⇌ H+ [cytosol] + L-Proline [cytosol] | several | - | WP_010283322.1 or WP_010676991.1 or WP_010677675.1 or WP_010677676.1 or WP_010678020.1 | -
Na+/Proline-L symporter | Sodium [extracellular space] + L-Proline [extracellular space] → Sodium [cytosol] + L-Proline [cytosol] | several | - | WP_010678020.1 | -
L-serine via sodium symport | Sodium [extracellular space] + L-Serine [extracellular space] → Sodium [cytosol] + L-Serine [cytosol] | several | - | WP_010283293.1 | -
Spermidine transport out via proton antiport | Spermidine [cytosol] + H+ [extracellular space] → H+ [cytosol] + Spermidine [extracellular space] | several | - | WP_010676568.1 | -
Thiamine transport in via proton symport | H+ [extracellular space] + Thiamin [extracellular space] → H+ [cytosol] + Thiamin [cytosol] | several | - | - | -
L-threonine  via sodium symport | Sodium [extracellular space] + L-Threonine [extracellular space] → Sodium [cytosol] + L-Threonine [cytosol] | several | - | WP_010283293.1 | -
Urea transport via facilitate diffusion | Urea [extracellular space] ⇌ Urea [cytosol] | several | - | WP_010280944.1 or WP_010677713.1 | -
Uridine transport in via proton symport | H+ [extracellular space] + Uridine [extracellular space] → H+ [cytosol] + Uridine [cytosol] | several | - | WP_010283775.1 | -

Genes: WP_010280758.1, WP_010677676.1, WP_010677648.1, WP_042342048.1, WP_010281236.1, WP_010677718.1, WP_010283775.1, WP_083849059.1, WP_010280944.1, WP_010285458.1, WP_010677248.1, WP_010676613.1, WP_010677652.1, WP_010282843.1, WP_026021711.1, WP_010677651.1, WP_010677487.1, WP_010283325.1, WP_010676393.1, WP_010676394.1, WP_010676395.1, WP_010676396.1, WP_010676397.1, WP_010676398.1, WP_010676399.1, WP_010676437.1, WP_010677647.1, WP_010676409.1, WP_010284785.1, WP_010280933.1, WP_010283584.1, WP_010282987.1, WP_010283322.1, WP_010676991.1, WP_010677675.1, WP_010678020.1, WP_010283293.1, WP_010676568.1, WP_010677713.1

Subsystem: Transport, extracellular